1984871.0 (lanl/friendlyNets): Peptidoglycan biosynthesis
Organism: Bifidobacterium vansinderenii
7 reactions and 6 genes.
The model file names no subsystems; reactions are grouped by the subsystem or pathway that their identifiers have in BiGG, VMH, KEGG or MetaCyc, so a group may be only a fragment of its pathway.

1. UDP-N-acetylmuramoyl-L-alanyl-D-glutamyl-L-lysine:alanyl-D-alanine (rxn03141_c0), EC 6.3.2.10
   Ala-Ala + UDP-N-acetylmuramoyl-L-alanyl-gamma-D-glutamyl-L-lysine + ATP → ADP + Phosphate + H+ + UDPMurAc(oyl-L-Ala-D-gamma-Glu-L-Lys-D-Ala-D-Ala)  (cytosol)
   Genes: WP_093960127.1

2. UDPMurAc(oyl-L-Ala-D-gamma-Glu-L-Lys-D-Ala-D-Ala):undecaprenyl-phosphate phospho-N-acetylmuramoyl-pentapeptide-transferase (rxn03903_c0), EC 2.7.8.13
   Undecaprenylphosphate + UDPMurAc(oyl-L-Ala-D-gamma-Glu-L-Lys-D-Ala-D-Ala) ⇌ MurAc(oyl-L-Ala-D-gamma-Glu-L-Lys-D-Ala-D-Ala)-diphospho- undecaprenol + UMP  (cytosol)
   Genes: WP_093960128.1

3. UDP-N-acetylmuramoyl-L-alanyl-gamma-D-glutamyl-meso-2,6-diaminopimeloyl-D-alanyl-D-alanine:undecaprenyl-phosphate phospho-N-acetylmuramoyl-pentapeptide-transferase (rxn03904_c0), EC 2.7.8.13
   UDP-N-acetylmuramoyl-L-alanyl-D-glutamyl-6-carboxy-L-lysyl-D-alanyl- D-alanine + Undecaprenylphosphate ⇌ UMP + Undecaprenyl-diphospho-N-acetylmuramoyl-L-alanyl-D-glutamyl-meso-2-6-diaminopimeloyl-D-alanyl-D-alanine  (cytosol)
   Genes: WP_093960128.1

4. UDP-N-acetyl-D-glucosamine:undecaprenyl-diphospho-N-acetylmuramoyl-L-alanyl-gamma-D-glutamyl-meso-2,6-diaminopimeloyl-D-alanyl-D-alanine 4-beta-N-acetylglucosaminlytransferase (rxn03408_c0), EC 2.4.1.227
   UDP-N-acetylglucosamine + Undecaprenyl-diphospho-N-acetylmuramoyl-L-alanyl-D-glutamyl-meso-2-6-diaminopimeloyl-D-alanyl-D-alanine ⇌ UDP + Undecaprenyl-diphospho-N-acetylmuramoyl--N-acetylglucosamine-L-ala-D-glu-meso-2-6-diaminopimeloyl-D-ala-D-ala  (cytosol)
   Genes: WP_093960166.1

5. UDP-N-acetyl-D-glucosamine:N-acetyl-alpha-D-muramyl(oyl-L-Ala-gamma-D-Glu-L-Lys-D-Ala-D-Ala)-diphosphoundecaprenol 4-beta-N-acetylglucosaminlytransferase (rxn03933_c0), EC 2.4.1.227
   UDP-N-acetylglucosamine + MurAc(oyl-L-Ala-D-gamma-Glu-L-Lys-D-Ala-D-Ala)-diphospho- undecaprenol ⇌ UDP + Undecaprenyl-diphospho-N-acetylmuramoyl-(N-acetylglucosamine)-L-alanyl-gamma-D-glutamyl-L-lysyl-D-alanyl-D-alanine  (cytosol)
   Genes: WP_093960166.1

6. Undecaprenyl-diphospho-N-acetylmuramoyl-(N-acetylglucosamine)-L-alanyl-gamma-D-glutamyl-L-lysyl-D-alanyl-D-alanine:ammonia ligase (ADP-forming) (rxn03407_c0), EC 6.3.5.-
   Undecaprenyl-diphospho-N-acetylmuramoyl-(N-acetylglucosamine)-L-alanyl-gamma-D-glutamyl-L-lysyl-D-alanyl-D-alanine + ATP + NH3 → Undecaprenyl-diphospho-N-acetylmuramoyl-(N-acetylglucosamine)-L-alanyl-D-isoglutaminyl-L-lysyl-D-alanyl-D-alanine + ADP + Phosphate + H+  (cytosol)
   Genes: WP_093960113.1 or WP_093961032.1

7. Undecaprenyl-diphosphate phosphohydrolase (rxn03901_c0), EC 3.6.1.27
   H2O + Bactoprenyl diphosphate → Phosphate + 2 H+ + Undecaprenylphosphate  (cytosol)
   Genes: WP_093959515.1

Genes: WP_093960166.1, WP_093960128.1, WP_093960113.1, WP_093961032.1, WP_093960127.1, WP_093959515.1